One subsystem of SRR9205770.asm1 (Gibbons-Lab/2021_microbiome_course_data), a genome-scale metabolic model of an organism or community that the file does not name: 7 reactions and 6 genes.
The model file names no subsystems; reactions are grouped by the subsystem or pathway that their identifiers have in BiGG, VMH, KEGG or MetaCyc, so a group may be only a fragment of its pathway.

1. GABA transport via ABC system  periplasm
   4-Aminobutanoate [periplasm] + ATP [cytosol] + H2O [cytosol] -> 4-Aminobutanoate [cytosol] + ADP [cytosol] + H+ [cytosol] + Phosphate [cytosol]
   Genes: k141_11_13

2. L Alaninylglutamate  LalaLglu  transport via ABC system  periplasm
   L-alanine-L-glutamate [periplasm] + ATP [cytosol] + H2O [cytosol] -> L-alanine-L-glutamate [cytosol] + ADP [cytosol] + H+ [cytosol] + Phosphate [cytosol]
   Genes: k141_105_336

3. Carnosine transport via ABC system  periplasm
   ATP [cytosol] + L-Carnosine [periplasm] + H2O [cytosol] -> ADP [cytosol] + L-Carnosine [cytosol] + H+ [cytosol] + Phosphate [cytosol]
   Genes: k141_105_336

4. Phenylacetaldehyde transport via ABC system  periplasm
   ATP [cytosol] + H2O [cytosol] + Phenylacetaldehyde [periplasm] -> ADP [cytosol] + H+ [cytosol] + Phenylacetaldehyde [cytosol] + Phosphate [cytosol]
   Genes: k141_67_329

5. Phenyl ethylamine transport via ABC system  periplasm
   ATP [cytosol] + H2O [cytosol] + Phenethylamine [periplasm] -> ADP [cytosol] + H+ [cytosol] + Phenethylamine [cytosol] + Phosphate [cytosol]
   Genes: k141_67_329

6. Siroheme transport via ABC system  periplasm to cytosol
   ATP [cytosol] + H2O [cytosol] + Siroheme [periplasm] -> ADP [cytosol] + H+ [cytosol] + Phosphate [cytosol] + Siroheme [cytosol]
   Genes: k141_101_72 and k141_114_178

7. Urea transport via ABC system (periplasm)
   ATP [cytosol] + H2O [cytosol] + Urea [periplasm] -> ADP [cytosol] + H+ [cytosol] + Phosphate [cytosol] + Urea [cytosol]
   Genes: k141_114_130

Genes: k141_11_13, k141_105_336, k141_67_329, k141_101_72, k141_114_178, k141_114_130

Subsystem: Transport, ABC system